Cardiolipin Biosynthesis CL(i-12:0/i-19:0/i-15:0/a-25:0) (SMP0053491, PW054399)

Organism: Homo sapiens
Category: Disease

Summary:
Cardiolipin (CL) is an important component of the inner mitochondrial membrane where it constitutes about 20% of the total lipid composition. It is essential for the optimal function of numerous enzymes that are involved in mitochondrial energy metabolism. (Wikipedia) Cardiolipin biosynthesis occurs mainly in the mitochondria, but there also exists an alternative synthesis route for CDP-diacylglycerol that takes place in the endoplasmic reticulum. This second route may supplement this pathway. All membrane-localized enzymes are coloured dark green in the image. First, dihydroxyacetone phosphate (or glycerone phosphate) from glycolysis is used by the cytosolic enzyme glycerol-3-phosphate dehydrogenase [NAD(+)] to synthesize sn-glycerol 3-phosphate. Second, the mitochondrial outer membrane enzyme glycerol-3-phosphate acyltransferase esterifies an acyl-group to the sn-1 position of sn-glycerol 3-phosphate to form 1-acyl-sn-glycerol 3-phosphate (lysophosphatidic acid or LPA). Third, the enzyme 1-acyl-sn-glycerol-3-phosphate acyltransferase converts LPA into phosphatidic acid (PA or 1,2-diacyl-sn-glycerol 3-phosphate) by esterifying an acyl-group to the sn-2 position of the glycerol backbone. PA is then transferred to the inner mitochondrial membrane to continue cardiolipin synthesis. Fourth, magnesium-dependent phosphatidate cytidylyltransferase catalyzes the conversion of PA into CDP-diacylglycerol. Fifth, CDP-diacylglycerol--glycerol-3-phosphate 3-phosphatidyltransferase synthesizes phosphatidylglycerophosphate (PGP). Sixth, phosphatidylglycerophosphatase and protein-tyrosine phosphatase dephosphorylates PGP to form phosphatidylglycerol (PG). Last, cardiolipin synthase catalyzes the synthesis of cardiolipin by transferring a phosphatidyl group from a second CDP-diacylglycerol to PG. It requires a divalent metal cation cofactor. Newly synthesized cardiolipins undergo remodeling, a process carried out by the enzyme tafazzin. A mutated tafazzin gene disrupts this post-synthetic remodeling and causes Barth syndrome (BTHS), an X-linked human disease (PMID: 16973164). BTHS patients seem to lack acyl specificity and consequently, many potential cardiolipin species can exist (PMID: 16226238).

Proteins:
Phosphatidate cytidylyltransferase 2 (CDS2, O95674); Cardiolipin synthase (CRLS1, Q9UJA2); CDP-diacylglycerol--glycerol-3-phosphate 3-phosphatidyltransferase, mitochondrial (PGS1, Q32NB8); Glycerol-3-phosphate acyltransferase 1, mitochondrial (GPAM, Q9HCL2); Glycerol-3-phosphate dehydrogenase [NAD(+)], cytoplasmic (GPD1, P21695); Phosphatidylglycerophosphatase and protein-tyrosine phosphatase 1 (PTPMT1, Q8WUK0); 1-acyl-sn-glycerol-3-phosphate acyltransferase epsilon (AGPAT5, Q9NUQ2)

Metabolites:
CDP-DG(i-12:0/i-19:0); CDP-DG(i-15:0/a-25:0); CL(i-12:0/i-19:0/i-15:0/a-25:0); Coenzyme A; Cytidine monophosphate; Cytidine triphosphate; Dihydroxyacetone phosphate; Glycerol 3-phosphate; Hydrogen Ion; Isododecanoyl-CoA; Isononadecanoyl-CoA; LPA(i-12:0/0:0); NAD; NADH; PA(i-12:0/i-19:0); PG(i-12:0/i-19:0); PGP(i-12:0/i-19:0); Phosphate; Pyrophosphate; Water

Steps:
1. NADH + Dihydroxyacetone phosphate + Hydrogen Ion => NAD + Glycerol 3-phosphate; catalyst: Glycerol-3-phosphate dehydrogenase [NAD(+)], cytoplasmic (GPD1)
2. Isododecanoyl-CoA + Glycerol 3-phosphate => Coenzyme A + LPA(i-12:0/0:0); catalyst: Glycerol-3-phosphate acyltransferase 1, mitochondrial (GPAM)
3. LPA(i-12:0/0:0) + Isononadecanoyl-CoA => Coenzyme A + PA(i-12:0/i-19:0); catalyst: 1-acyl-sn-glycerol-3-phosphate acyltransferase epsilon (AGPAT5)
4. Cytidine triphosphate + PA(i-12:0/i-19:0) => CDP-DG(i-12:0/i-19:0) + Pyrophosphate; catalyst: Phosphatidate cytidylyltransferase 2 (CDS2); EC 2.7.7.41
5. CDP-DG(i-12:0/i-19:0) + Glycerol 3-phosphate => Cytidine monophosphate + PGP(i-12:0/i-19:0); catalyst: CDP-diacylglycerol--glycerol-3-phosphate 3-phosphatidyltransferase, mitochondrial (PGS1); EC 2.7.8.5
6. Water + PGP(i-12:0/i-19:0) => PG(i-12:0/i-19:0) + Phosphate; catalyst: Phosphatidylglycerophosphatase and protein-tyrosine phosphatase 1 (PTPMT1)
7. CDP-DG(i-15:0/a-25:0) + PG(i-12:0/i-19:0) => Cytidine monophosphate + CL(i-12:0/i-19:0/i-15:0/a-25:0); catalyst: Cardiolipin synthase (CRLS1)

Linked pathways:
Glycolysis via Dihydroxyacetone phosphate

References:
PMID 16678169, PMID 21173190, PMID 22409430, PMID 18238778, PMID 16460752, PMID 24549054, PMID 7772607, PMID 14702039, PMID 17974005